One subsystem of Lactobacillus casei strain LC5 (Tjmoutinho/Lactobacillus), a genome-scale metabolic model of Lacticaseibacillus casei: 11 reactions and 7 genes.
The model file names no subsystems; reactions are grouped by the subsystem or pathway that their identifiers have in BiGG, VMH, KEGG or MetaCyc, so a group may be only a fragment of its pathway.

reaction | equation | compartment | EC | gene rule | PMID
CoA:apo-[acyl-carrier-protein] pantetheinephosphotransferase | CoA + apo-ACP <-> Adenosine 3-5-bisphosphate + ACP | cytosol | 2.7.8.-, 2.7.8.7 | 1582__SBML_DOTcSBML_DOT__peg_._2352 | -
ATP:pantothenate 4'-phosphotransferase | ATP + PAN <-> ADP + H+ + 4-phosphopantothenate | cytosol | 2.7.1.33 | 1582__SBML_DOTcSBML_DOT__peg_._1929 or 1582__SBML_DOTcSBML_DOT__peg_._1929 | -
(R)-4'-Phosphopantothenate:L-cysteine ligase | CTP + L-Cysteine + 4-phosphopantothenate -> PPi + CMP + 2 H+ + (R)-4'-Phosphopantothenoyl-L-cysteine | cytosol | 6.3.2.5 | 1582__SBML_DOTcSBML_DOT__peg_._1636 | -
ATP:pantothenate 4'-phosphotransferase | ATP + N-Pantothenoylcysteine <-> ADP + H+ + (R)-4'-Phosphopantothenoyl-L-cysteine | cytosol | 2.7.1.33 | 1582__SBML_DOTcSBML_DOT__peg_._1929 | -
N-[(R)-4'-Phosphopantothenoyl]-L-cysteine carboxy-lyase | H+ + (R)-4'-Phosphopantothenoyl-L-cysteine -> CO2 + Phosphopantetheine | cytosol | 4.1.1.36 | 1582__SBML_DOTcSBML_DOT__peg_._1636 and 1582__SBML_DOTcSBML_DOT__peg_._1636 | -
ATP:pantetheine-4'-phosphate adenylyltransferase | ATP + Phosphopantetheine <-> PPi + Dephospho-CoA | cytosol | 2.7.7.3 | 1582__SBML_DOTcSBML_DOT__peg_._1344 | -
ATP:dephospho-CoA 3'-phosphotransferase | ATP + Dephospho-CoA -> ADP + CoA + H+ | cytosol | 2.7.1.24 | 1582__SBML_DOTcSBML_DOT__peg_._1720 | -
ATP:pantothenate 4'-phosphotransferase | ATP + Pantetheine <-> ADP + H+ + Phosphopantetheine | cytosol | 2.7.1.33, 2.7.1.34 | 1582__SBML_DOTcSBML_DOT__peg_._1929 | -
(R)-4'-Phosphopantothenate:L-cysteine ligase | ATP + L-Cysteine + 4-phosphopantothenate -> PPi + AMP + 2 H+ + (R)-4'-Phosphopantothenoyl-L-cysteine | cytosol | 6.3.2.5, 6.3.2.51 | 1582__SBML_DOTcSBML_DOT__peg_._1636 | -
(R)-Pantoate:NADP+ 2-oxidoreductase | NADP + Pantoate <-> NADPH + H+ + 2-Dehydropantoate | cytosol | 1.1.1.169 | 1582__SBML_DOTcSBML_DOT__peg_._2554 or 1582__SBML_DOTcSBML_DOT__peg_._2554 | -
5,10-Methylenetetrahydrofolate:3-methyl-2-oxobutanoate hydroxymethyltransferase | H2O + 3-Methyl-2-oxobutanoate + 5-10-Methylenetetrahydrofolate <-> Tetrahydrofolate + 2-Dehydropantoate | cytosol | 2.1.2.11 | 1582__SBML_DOTcSBML_DOT__peg_._1770 | -

Genes: 1582__SBML_DOTcSBML_DOT__peg_._1636, 1582__SBML_DOTcSBML_DOT__peg_._1720, 1582__SBML_DOTcSBML_DOT__peg_._1344, 1582__SBML_DOTcSBML_DOT__peg_._2352, 1582__SBML_DOTcSBML_DOT__peg_._1929, 1582__SBML_DOTcSBML_DOT__peg_._2554, 1582__SBML_DOTcSBML_DOT__peg_._1770

Subsystem: Pantothenate and CoA biosynthesis